Cardiolipin Biosynthesis CL(i-14:0/a-15:0/i-20:0/i-22:0) (SMP0061423, PW062374)

Organism: Homo sapiens
Category: Disease

Description:
Cardiolipin (CL) is an important component of the inner mitochondrial membrane where it constitutes about 20% of the total lipid composition. It is essential for the optimal function of numerous enzymes that are involved in mitochondrial energy metabolism. (Wikipedia) Cardiolipin biosynthesis occurs mainly in the mitochondria, but there also exists an alternative synthesis route for CDP-diacylglycerol that takes place in the endoplasmic reticulum. This second route may supplement this pathway. All membrane-localized enzymes are coloured dark green in the image. First, dihydroxyacetone phosphate (or glycerone phosphate) from glycolysis is used by the cytosolic enzyme glycerol-3-phosphate dehydrogenase [NAD(+)] to synthesize sn-glycerol 3-phosphate. Second, the mitochondrial outer membrane enzyme glycerol-3-phosphate acyltransferase esterifies an acyl-group to the sn-1 position of sn-glycerol 3-phosphate to form 1-acyl-sn-glycerol 3-phosphate (lysophosphatidic acid or LPA). Third, the enzyme 1-acyl-sn-glycerol-3-phosphate acyltransferase converts LPA into phosphatidic acid (PA or 1,2-diacyl-sn-glycerol 3-phosphate) by esterifying an acyl-group to the sn-2 position of the glycerol backbone. PA is then transferred to the inner mitochondrial membrane to continue cardiolipin synthesis. Fourth, magnesium-dependent phosphatidate cytidylyltransferase catalyzes the conversion of PA into CDP-diacylglycerol. Fifth, CDP-diacylglycerol--glycerol-3-phosphate 3-phosphatidyltransferase synthesizes phosphatidylglycerophosphate (PGP). Sixth, phosphatidylglycerophosphatase and protein-tyrosine phosphatase dephosphorylates PGP to form phosphatidylglycerol (PG). Last, cardiolipin synthase catalyzes the synthesis of cardiolipin by transferring a phosphatidyl group from a second CDP-diacylglycerol to PG. It requires a divalent metal cation cofactor. Newly synthesized cardiolipins undergo remodeling, a process carried out by the enzyme tafazzin. A mutated tafazzin gene disrupts this post-synthetic remodeling and causes Barth syndrome (BTHS), an X-linked human disease (PMID: 16973164). BTHS patients seem to lack acyl specificity and consequently, many potential cardiolipin species can exist (PMID: 16226238).

Proteins:
Phosphatidate cytidylyltransferase 2 (CDS2, O95674); Cardiolipin synthase (CRLS1, Q9UJA2); CDP-diacylglycerol--glycerol-3-phosphate 3-phosphatidyltransferase, mitochondrial (PGS1, Q32NB8); Glycerol-3-phosphate acyltransferase 1, mitochondrial (GPAM, Q9HCL2); Glycerol-3-phosphate dehydrogenase [NAD(+)], cytoplasmic (GPD1, P21695); Phosphatidylglycerophosphatase and protein-tyrosine phosphatase 1 (PTPMT1, Q8WUK0); 1-acyl-sn-glycerol-3-phosphate acyltransferase epsilon (AGPAT5, Q9NUQ2)

Metabolites:
Anteisopentadecanoyl-CoA; CDP-DG(i-14:0/a-15:0); CDP-DG(i-20:0/i-22:0); CL(i-14:0/a-15:0/i-20:0/i-22:0); Coenzyme A; Cytidine monophosphate; Cytidine triphosphate; Dihydroxyacetone phosphate; Glycerol 3-phosphate; Hydrogen Ion; Isotetradecanoyl-CoA; LPA(i-14:0/0:0); NAD; NADH; PA(i-14:0/a-15:0); PG(i-14:0/a-15:0); PGP(i-14:0/a-15:0); Phosphate; Pyrophosphate; Water

Steps:
1. NADH + Dihydroxyacetone phosphate + Hydrogen Ion => NAD + Glycerol 3-phosphate; enzyme: Glycerol-3-phosphate dehydrogenase [NAD(+)], cytoplasmic (GPD1)
2. Isotetradecanoyl-CoA + Glycerol 3-phosphate => Coenzyme A + LPA(i-14:0/0:0); enzyme: Glycerol-3-phosphate acyltransferase 1, mitochondrial (GPAM)
3. LPA(i-14:0/0:0) + Anteisopentadecanoyl-CoA => Coenzyme A + PA(i-14:0/a-15:0); enzyme: 1-acyl-sn-glycerol-3-phosphate acyltransferase epsilon (AGPAT5)
4. Cytidine triphosphate + PA(i-14:0/a-15:0) => CDP-DG(i-14:0/a-15:0) + Pyrophosphate; enzyme: Phosphatidate cytidylyltransferase 2 (CDS2); EC 2.7.7.41
5. CDP-DG(i-14:0/a-15:0) + Glycerol 3-phosphate => Cytidine monophosphate + PGP(i-14:0/a-15:0); enzyme: CDP-diacylglycerol--glycerol-3-phosphate 3-phosphatidyltransferase, mitochondrial (PGS1); EC 2.7.8.5
6. Water + PGP(i-14:0/a-15:0) => PG(i-14:0/a-15:0) + Phosphate; enzyme: Phosphatidylglycerophosphatase and protein-tyrosine phosphatase 1 (PTPMT1)
7. CDP-DG(i-20:0/i-22:0) + PG(i-14:0/a-15:0) => Cytidine monophosphate + CL(i-14:0/a-15:0/i-20:0/i-22:0); enzyme: Cardiolipin synthase (CRLS1)

Linked pathways:
Glycolysis via Dihydroxyacetone phosphate

References:
PMID 16678169, PMID 21173190, PMID 22409430, PMID 18238778, PMID 16460752, PMID 24549054, PMID 7772607, PMID 14702039, PMID 17974005